AGORA 1.03 Olsenella profusa F019501: Purine synthesis
Organism: Olsenella profusa F019501
11 reactions and 10 genes.

- N6-(1,2-Dicarboxyethyl)-AMP ⇌ AMP + Fumarate in the cytosol. adenylsuccinate lyase (EC 4.3.2.2), encoded by g.207382.CDS.2258 or g.207382.CDS.2258.
- (S)-2-[5-Amino-1-(5-phospho-D-ribosyl)imidazole-4-carboxamido]succinate ⇌ 5-Amino-1-(5-Phospho-D-ribosyl)imidazole-4-carboxamide + Fumarate in the cytosol. adenylosuccinate lyase (EC 4.3.2.2), encoded by g.207382.CDS.2258 or g.207382.CDS.2258.
- 10-Formyltetrahydrofolate + 5-Amino-1-(5-Phospho-D-ribosyl)imidazole-4-carboxamide ⇌ 5-Formamido-1-(5-phospho-D-ribosyl)imidazole-4-carboxamide + 5,6,7,8-Tetrahydrofolate in the cytosol. Phosphoribosylaminoimidazolecarboxamide Formyltransferase (EC 2.1.2.3), encoded by g.207382.CDS.331 and g.207382.CDS.331.
- H2O + IMP ⇌ 5-Formamido-1-(5-phospho-D-ribosyl)imidazole-4-carboxamide in the cytosol. IMP Cyclohydrolase (EC 2.1.2.3, 3.5.4.10), encoded by g.207382.CDS.331 and g.207382.CDS.331.
- L-glutamine + H2O + 5-Phospho-alpha-D-ribose 1-diphosphate → L-glutamate(1-) + Diphosphate + 5-Phospho-beta-D-ribosylamine in the cytosol. Glutamine Phosphoribosyldiphosphate Amidotransferase (EC 2.4.2.14), encoded by g.207382.CDS.744 or g.207382.CDS.715.
- ATP + Glycine + 5-Phospho-beta-D-ribosylamine → ADP + N1-(5-Phospho-D-ribosyl)glycinamide + H+ + phosphate in the cytosol. phosphoribosylglycinamide synthetase, encoded by g.207382.CDS.2233.
- 10-Formyltetrahydrofolate + N1-(5-Phospho-D-ribosyl)glycinamide → N2-Formyl-N1-(5-phospho-D-ribosyl)glycinamide + H+ + 5,6,7,8-Tetrahydrofolate in the cytosol. phosphoribosylglycinamide formyltransferase, irreversible, encoded by g.207382.CDS.2422 or g.207382.CDS.2422.
- ATP + N2-Formyl-N1-(5-phospho-D-ribosyl)glycinamide + L-glutamine + H2O → ADP + 2-(Formamido)-N1-(5-phospho-D-ribosyl)acetamidine + L-glutamate(1-) + H+ + phosphate in the cytosol. Phosphoribosylformylglycinamidine Synthase (EC 6.3.5.3), encoded by g.207382.CDS.699 and unknown gene and g.207382.CDS.699.
- ATP + 2-(Formamido)-N1-(5-phospho-D-ribosyl)acetamidine → ADP + 5-amino-1-(5-phospho-D-ribosyl)imidazole + 2 H+ + phosphate in the cytosol. phosphoribosylaminoimidazole synthase (EC 6.3.3.1), encoded by g.207382.CDS.2284 or g.207382.CDS.2284.
- 5-amino-1-(5-phospho-D-ribosyl)imidazole + ATP + Bicarbonate → 5-amino-1-(5-phospho-D-ribosyl)imidazole-4-carboxylate + ADP + H+ + phosphate in the cytosol. Phosphoribosylaminoimidazole carboxylase, encoded by g.207382.CDS.2502 and unknown gene.
- 5-amino-1-(5-phospho-D-ribosyl)imidazole-4-carboxylate + L-aspartate(1-) + ATP → (S)-2-[5-Amino-1-(5-phospho-D-ribosyl)imidazole-4-carboxamido]succinate + ADP + H+ + phosphate in the cytosol. phosphoribosylaminoimidazolesuccinocarboxamide synthase (EC 6.3.2.6), encoded by g.207382.CDS.2461 or g.207382.CDS.2284.

Genes: g.207382.CDS.2258, g.207382.CDS.331, g.207382.CDS.2502, g.207382.CDS.2422, g.207382.CDS.744, g.207382.CDS.715, g.207382.CDS.2233, g.207382.CDS.2284, g.207382.CDS.2461, g.207382.CDS.699